One subsystem of m9-EX_fru_e10.0Context_Model (extrevaro/e-merlin), a genome-scale metabolic model of Escherichia coli str. K-12 substr. MG1655: 65 reactions and 14 genes.
The model file names no subsystems; reactions are grouped by the subsystem or pathway that their identifiers have in BiGG, VMH, KEGG or MetaCyc, so a group may be only a fragment of its pathway.

- Acetol cytosol + H+ + NADH → (R)-Propane-1,2-diol + NAD+ in the cytosol. Aldose reductase (acetol), encoded by gldA [b3945].
- Dodecanoly-phosphate (n-C12:0) + Glycerol 3-phosphate → 1-dodecanoyl-sn-glycerol 3-phosphate + H+ + Phosphate in the cytosol. Acyl-phosphate:glycerol-3-phosphate acyltransferase (C12:0), encoded by plsY [b3059].
- Glycerol 3-phosphate + Tetradecanoyl-phosphate (n-C14:0) → 1-tetradecanoyl-sn-glycerol 3-phosphate + H+ + Phosphate in the cytosol. Acyl-phosphate:glycerol-3-phosphate acyltransferase (C14:0), encoded by plsY [b3059].
- Glycerol 3-phosphate + Tetradecanoyl-phosphate (n-C14:1) → 1-tetradec-7-enoyl-sn-glycerol 3-phosphate + H+ + Phosphate in the cytosol. Acyl-phosphate:glycerol-3-phosphate acyltransferase (C14:1), encoded by plsY [b3059].
- Glycerol 3-phosphate + Hexadecanoyl-phosphate (n-C16:0) → 1-hexadecanoyl-sn-glycerol 3-phosphate + H+ + Phosphate in the cytosol. Acyl-phosphate:glycerol-3-phosphate acyltransferase (C16:0), encoded by plsY [b3059].
- 1-hexadecanoyl-sn-glycerol 3-phosphate + Palmitoyl-ACP (n-C16:0ACP) → Acyl carrier protein + 1,2-dihexadecanoyl-sn-glycerol 3-phosphate in the cytosol. 1-hexadecanoyl-sn-glycerol 3-phosphate O-acyltransferase (n-C16:0) (EC 2.3.1.51), encoded by plsC [b3018].
- CTP C9H12N3O14P3 + H+ + 1,2-dihexadecanoyl-sn-glycerol 3-phosphate → CDP-1,2-dihexadecanoylglycerol + Diphosphate in the cytosol. CDP-diacylglycerol synthetase (n-C16:0) (EC 2.7.7.41), encoded by cdsA [b0175].
- CDP-1,2-dihexadecanoylglycerol + Glycerol 3-phosphate → CMP C9H12N3O8P + H+ + Phosphatidylglycerophosphate (dihexadecanoyl, n-C16:0) in the cytosol. Phosphatidylglycerol synthase (n-C16:0) (EC 2.7.8.5), encoded by pgsA [b1912].
- H2O + Phosphatidylglycerophosphate (dihexadecanoyl, n-C16:0) → Phosphatidylglycerol (dihexadecanoyl, n-C16:0) + Phosphate in the cytosol. Phosphatidylglycerol phosphate phosphatase (n-C16:0) (EC 3.1.3.27), encoded by pgpA [b0418] or pgpB [b1278].
- CDP-1,2-dihexadecanoylglycerol + L-Serine → CMP C9H12N3O8P + H+ + Phosphatidylserine (dihexadecanoyl, n-C16:0) in the cytosol. Phosphatidylserine syntase (n-C16:0) (EC 2.7.8.8), encoded by pssA [b2585].
- H+ + Phosphatidylserine (dihexadecanoyl, n-C16:0) → CO2 + Phosphatidylethanolamine (dihexadecanoyl, n-C16:0) in the cytosol. Phosphatidylserine decarboxylase (n-C16:0) (EC 4.1.1.65), encoded by psd [b4160].
- Glycerol 3-phosphate + Hexadecanoyl-phosphate (n-C16:1) → 1-hexadec-9-enoyl-sn-glycerol 3-phosphate + H+ + Phosphate in the cytosol. Acyl-phosphate:glycerol-3-phosphate acyltransferase (C16:1), encoded by plsY [b3059].
- 1-hexadec-9-enoyl-sn-glycerol 3-phosphate + Cis-hexadec-9-enoyl-[acyl-carrier protein] (n-C16:1) → Acyl carrier protein + 1,2-dihexadec-9-enoyl-sn-glycerol 3-phosphate in the cytosol. 1-hexadec-7-enoyl-sn-glycerol 3-phosphate O-acyltransferase (n-C16:1) (EC 2.3.1.51), encoded by plsC [b3018].
- CTP C9H12N3O14P3 + H+ + 1,2-dihexadec-9-enoyl-sn-glycerol 3-phosphate → CDP-1,2-dihexadec-9-enoylglycerol + Diphosphate in the cytosol. CDP-diacylglycerol synthetase (n-C16:1) (EC 2.7.7.41), encoded by cdsA [b0175].
- CDP-1,2-dihexadec-9-enoylglycerol + Glycerol 3-phosphate → CMP C9H12N3O8P + H+ + Phosphatidylglycerophosphate (dihexadec-9-enoyl, n-C16:1) in the cytosol. Phosphatidylglycerol synthase (n-C16:1) (EC 2.7.8.5), encoded by pgsA [b1912].
- H2O + Phosphatidylglycerophosphate (dihexadec-9-enoyl, n-C16:1) → Phosphatidylglycerol (dihexadec-9-enoyl, n-C16:1) + Phosphate in the cytosol. Phosphatidylglycerol phosphate phosphatase (n-C16:1) (EC 3.1.3.27), encoded by pgpA [b0418] or pgpB [b1278].
- CDP-1,2-dihexadec-9-enoylglycerol + L-Serine → CMP C9H12N3O8P + H+ + Phosphatidylserine (dihexadec-9-enoyl, n-C16:1) in the cytosol. Phosphatidylserine syntase (n-C16:1) (EC 2.7.8.8), encoded by pssA [b2585].
- H+ + Phosphatidylserine (dihexadec-9-enoyl, n-C16:1) → CO2 + Phosphatidylethanolamine (dihexadec-9enoyl, n-C16:1) in the cytosol. Phosphatidylserine decarboxylase (n-C16:1) (EC 4.1.1.65), encoded by psd [b4160].
- 2 Phosphatidylglycerol (didodecanoyl, n-C12:0) ⇌ Cardiolipin (tetradodecanoyl, n-C12:0) + Glycerol in the periplasm. Cardiolipin synthase (periplasmic, n-C12:0), encoded by clsB [b0789] or clsA [b1249].
- 2 Phosphatidylglycerol (ditetradecanoyl, n-C14:0) ⇌ Cardiolipin (tetratetradecanoyl, n-C14:0) + Glycerol in the periplasm. Cardiolipin synthase (periplasmic, n-C14:0), encoded by clsB [b0789] or clsA [b1249].
- 2 Phosphatidylglycerol (ditetradec-7-enoyl, n-C14:1) ⇌ Cardiolipin (tetratetradec-7-enoyl, n-C14:1) + Glycerol in the periplasm. Cardiolipin synthase (periplasmic, n-C14:1), encoded by clsB [b0789] or clsA [b1249].
- 2 Phosphatidylglycerol (dihexadecanoyl, n-C16:0) ⇌ Cardiolipin (tetrahexadecanoyl, n-C16:0) + Glycerol in the periplasm. Cardiolipin synthase (periplasmic, n-C16:0), encoded by clsB [b0789] or clsA [b1249].
- 2 Phosphatidylglycerol (dihexadec-9-enoyl, n-C16:1) ⇌ Cardiolipin (tetrahexadec-9-enoyl, n-C16:1) + Glycerol in the periplasm. Cardiolipin synthase (periplasmic, n-C16:1), encoded by clsB [b0789] or clsA [b1249].
- 2 Phosphatidylglycerol (dioctadecanoyl, n-C18:0) ⇌ Cardiolipin (tetraoctadecanoyl, n-C18:0) + Glycerol in the periplasm. Cardiolipin synthase (periplasmic, n-C18:0), encoded by clsB [b0789] or clsA [b1249].
- 2 Phosphatidylglycerol (dioctadec-11-enoyl, n-C18:1) ⇌ Cardiolipin (tetraoctadec-11-enoyl, n-C18:1) + Glycerol in the periplasm. Cardiolipin synthase (periplasmic, n-C18:1), encoded by clsB [b0789] or clsA [b1249].
- Glycerol 3-phosphate + Octadecanoyl-phosphate (n-C18:0) → 1-octadecanoyl-sn-glycerol 3-phosphate + H+ + Phosphate in the cytosol. Acyl-phosphate:glycerol-3-phosphate acyltransferase (C18:0), encoded by plsY [b3059].
- Glycerol 3-phosphate + Octadecanoyl-phosphate (n-C18:1) → 1-octadec-11-enoyl-sn-glycerol 3-phosphate + H+ + Phosphate in the cytosol. Acyl-phosphate:glycerol-3-phosphate acyltransferase (C18:1), encoded by plsY [b3059].
- 1-octadec-11-enoyl-sn-glycerol 3-phosphate + Cis-octadec-11-enoyl-[acyl-carrier protein] (n-C18:1) → Acyl carrier protein + 1,2-dioctadec-11-enoyl-sn-glycerol 3-phosphate in the cytosol. 1-octadec-7-enoyl-sn-glycerol 3-phosphate O-acyltransferase (n-C18:1) (EC 2.3.1.51), encoded by plsC [b3018].
- CTP C9H12N3O14P3 + H+ + 1,2-dioctadec-11-enoyl-sn-glycerol 3-phosphate → CDP-1,2-dioctadec-11-enoylglycerol + Diphosphate in the cytosol. CDP-diacylglycerol synthetase (n-C18:1) (EC 2.7.7.41), encoded by cdsA [b0175].
- CDP-1,2-dioctadec-11-enoylglycerol + Glycerol 3-phosphate → CMP C9H12N3O8P + H+ + Phosphatidylglycerophosphate (dioctadec-11-enoyl, n-C18:1) in the cytosol. Phosphatidylglycerol synthase (n-C18:1) (EC 2.7.8.5), encoded by pgsA [b1912].
- H2O + Phosphatidylglycerophosphate (dioctadec-11-enoyl, n-C18:1) → Phosphatidylglycerol (dioctadec-11-enoyl, n-C18:1) + Phosphate in the cytosol. Phosphatidylglycerol phosphate phosphatase (n-C18:1) (EC 3.1.3.27), encoded by pgpA [b0418] or pgpB [b1278].
- CDP-1,2-dioctadec-11-enoylglycerol + L-Serine → CMP C9H12N3O8P + H+ + Phosphatidylserine (dioctadec-11-enoyl, n-C18:1) in the cytosol. Phosphatidylserine syntase (n-C18:1) (EC 2.7.8.8), encoded by pssA [b2585].
- H+ + Phosphatidylserine (dioctadec-11-enoyl, n-C18:1) → CO2 + Phosphatidylethanolamine (dioctadec-11-enoyl, n-C18:1) in the cytosol. Phosphatidylserine decarboxylase (n-C18:1) (EC 4.1.1.65), encoded by psd [b4160].
- Glycerol 3-phosphate + Palmitoyl-ACP (n-C16:0ACP) → 1-hexadecanoyl-sn-glycerol 3-phosphate + Acyl carrier protein in the cytosol. Glycerol-3-phosphate acyltransferase (C16:0) (EC 2.3.1.15), encoded by acpP [b1094] and plsB [b4041].
- Glycerol 3-phosphate + Cis-hexadec-9-enoyl-[acyl-carrier protein] (n-C16:1) → 1-hexadec-9-enoyl-sn-glycerol 3-phosphate + Acyl carrier protein in the cytosol. Glycerol-3-phosphate acyltransferase (C16:1) (EC 2.3.1.15), encoded by acpP [b1094] and plsB [b4041].
- Glycerol 3-phosphate + Cis-octadec-11-enoyl-[acyl-carrier protein] (n-C18:1) → 1-octadec-11-enoyl-sn-glycerol 3-phosphate + Acyl carrier protein in the cytosol. Glycerol-3-phosphate acyltransferase (C18:1) (EC 2.3.1.15), encoded by acpP [b1094] and plsB [b4041].
- 1-dodecanoyl-sn-glycerol 3-phosphate + H2O → Dodecanoate (n-C12:0) + Glycerol 3-phosphate + H+ in the periplasm. Lysophospholipase L1 (2-acylglycerophosphotidate, n-C12:0) (periplasm) (EC 3.1.1.5), encoded by tesA [b0494].
- 1-tetradecanoyl-sn-glycerol 3-phosphate + H2O → Glycerol 3-phosphate + H+ + Tetradecanoate (n-C14:0) in the periplasm. Lysophospholipase L1 (2-acylglycerophosphotidate, n-C14:0) (periplasm) (EC 3.1.1.5), encoded by tesA [b0494].
- 1-tetradec-7-enoyl-sn-glycerol 3-phosphate + H2O → Glycerol 3-phosphate + H+ + Tetradecenoate (n-C14:1) in the periplasm. Lysophospholipase L1 (2-acylglycerophosphotidate, n-C14:1) (periplasm) (EC 3.1.1.5), encoded by tesA [b0494].
- 1-hexadecanoyl-sn-glycerol 3-phosphate + H2O → Glycerol 3-phosphate + H+ + Hexadecanoate (n-C16:0) in the periplasm. Lysophospholipase L1 (2-acylglycerophosphotidate, n-C16:0) (periplasm) (EC 3.1.1.5), encoded by tesA [b0494].
- 1-hexadec-9-enoyl-sn-glycerol 3-phosphate + H2O → Glycerol 3-phosphate + H+ + Hexadecenoate (n-C16:1) in the periplasm. Lysophospholipase L1 (2-acylglycerophosphotidate, n-C16:1) (periplasm), encoded by tesA [b0494].
- 1-octadecanoyl-sn-glycerol 3-phosphate + H2O → Glycerol 3-phosphate + H+ + Octadecanoate (n-C18:0) in the periplasm. Lysophospholipase L1 (2-acylglycerophosphotidate, n-C18:0) (periplasm) (EC 3.1.1.5), encoded by tesA [b0494].
- 1-octadec-11-enoyl-sn-glycerol 3-phosphate + H2O → Glycerol 3-phosphate + H+ + Octadecenoate (n-C18:1) in the periplasm. Lysophospholipase L1 (2-acylglycerophosphotidate, n-C18:1) (periplasm), encoded by tesA [b0494].
- 1-Acyl-sn-glycero-3-phosphoethanolamine (n-C12:0) + H2O → Dodecanoate (n-C12:0) + Sn-Glycero-3-phosphoethanolamine + H+ in the periplasm. Lysophospholipase L1 (2-acylglycerophosphoethanolamine, n-C12:0) (periplasm), encoded by tesA [b0494].
- 1-Acyl-sn-glycero-3-phosphoethanolamine (n-C14:0) + H2O → Sn-Glycero-3-phosphoethanolamine + H+ + Tetradecanoate (n-C14:0) in the periplasm. Lysophospholipase L1 (2-acylglycerophosphoethanolamine, n-C14:0) (periplasm), encoded by tesA [b0494].
- 1-Acyl-sn-glycero-3-phosphoethanolamine (n-C14:1) + H2O → Sn-Glycero-3-phosphoethanolamine + H+ + Tetradecenoate (n-C14:1) in the periplasm. Lysophospholipase L1 (2-acylglycerophosphoethanolamine, n-C14:1) (periplasm), encoded by tesA [b0494].
- 1-Acyl-sn-glycero-3-phosphoethanolamine (n-C16:0) + H2O → Sn-Glycero-3-phosphoethanolamine + H+ + Hexadecanoate (n-C16:0) in the periplasm. Lysophospholipase L1 (2-acylglycerophosphoethanolamine, n-C16:0) (periplasm), encoded by tesA [b0494].
- 1-Acyl-sn-glycero-3-phosphoethanolamine (n-C16:1) + H2O → Sn-Glycero-3-phosphoethanolamine + H+ + Hexadecenoate (n-C16:1) in the periplasm. Lysophospholipase L1 (2-acylglycerophosphoethanolamine, n-C16:1) (periplasm), encoded by tesA [b0494].
- 1-Acyl-sn-glycero-3-phosphoethanolamine (n-C18:0) + H2O → Sn-Glycero-3-phosphoethanolamine + H+ + Octadecanoate (n-C18:0) in the periplasm. Lysophospholipase L1 (2-acylglycerophosphoethanolamine, n-C18:0) (periplasm), encoded by tesA [b0494].
- 1-Acyl-sn-glycero-3-phosphoethanolamine (n-C18:1) + H2O → Sn-Glycero-3-phosphoethanolamine + H+ + Octadecenoate (n-C18:1) in the periplasm. Lysophospholipase L1 (2-acylglycerophosphoethanolamine, n-C18:1) (periplasm), encoded by tesA [b0494].
- 1-Acyl-sn-glycero-3-phosphoglycerol (n-C12:0) + H2O → Dodecanoate (n-C12:0) + Glycerophosphoglycerol + H+ in the periplasm. Lysophospholipase L1 (2-acylglycerophosphoglycerol, n-C12:0) (periplasm), encoded by tesA [b0494].
- 1-Acyl-sn-glycero-3-phosphoglycerol (n-C14:0) + H2O → Glycerophosphoglycerol + H+ + Tetradecanoate (n-C14:0) in the periplasm. Lysophospholipase L1 (2-acylglycerophosphoglycerol, n-C14:0) (periplasm), encoded by tesA [b0494].
- 1-Acyl-sn-glycero-3-phosphoglycerol (n-C14:1) + H2O → Glycerophosphoglycerol + H+ + Tetradecenoate (n-C14:1) in the periplasm. Lysophospholipase L1 (2-acylglycerophosphoglycerol, n-C14:1) (periplasm), encoded by tesA [b0494].
- 1-Acyl-sn-glycero-3-phosphoglycerol (n-C16:0) + H2O → Glycerophosphoglycerol + H+ + Hexadecanoate (n-C16:0) in the periplasm. Lysophospholipase L1 (2-acylglycerophosphoglycerol, n-C16:0) (periplasm), encoded by tesA [b0494].
- 1-Acyl-sn-glycero-3-phosphoglycerol (n-C16:1) + H2O → Glycerophosphoglycerol + H+ + Hexadecenoate (n-C16:1) in the periplasm. Lysophospholipase L1 (2-acylglycerophosphoglycerol, n-C16:1) (periplasm), encoded by tesA [b0494].
- 1-Acyl-sn-glycero-3-phosphoglycerol (n-C18:0) + H2O → Glycerophosphoglycerol + H+ + Octadecanoate (n-C18:0) in the periplasm. Lysophospholipase L1 (2-acylglycerophosphoglycerol, n-C18:0) (periplasm), encoded by tesA [b0494].
- 1-Acyl-sn-glycero-3-phosphoglycerol (n-C18:1) + H2O → Glycerophosphoglycerol + H+ + Octadecenoate (n-C18:1) in the periplasm. Lysophospholipase L1 (2-acylglycerophosphoglycerol, n-C18:1) (periplasm), encoded by tesA [b0494].
- CDP-1,2-didodecanoylglycerol + L-Serine → CMP C9H12N3O8P + H+ + Phosphatidylserine (didodecanoyl, n-C12:0) in the cytosol. Phosphatidylserine syntase (n-C12:0) (EC 2.7.8.8), encoded by pssA [b2585].
- H+ + Phosphatidylserine (didodecanoyl, n-C12:0) → CO2 + Phosphatidylethanolamine (didodecanoyl, n-C12:0) in the cytosol. Phosphatidylserine decarboxylase (n-C12:0) (EC 4.1.1.65), encoded by psd [b4160].
- CDP-1,2-ditetradecanoylglycerol + L-Serine → CMP C9H12N3O8P + H+ + Phosphatidylserine (ditetradecanoyl, n-C14:0) in the cytosol. Phosphatidylserine syntase (n-C14:0), encoded by pssA [b2585].
- H+ + Phosphatidylserine (ditetradecanoyl, n-C14:0) → CO2 + Phosphatidylethanolamine (ditetradecanoyl, n-C14:0) in the cytosol. Phosphatidylserine decarboxylase (n-C14:0), encoded by psd [b4160].
- CDP-1,2-ditetradec-7-enoylglycerol + L-Serine → CMP C9H12N3O8P + H+ + Phosphatidylserine (ditetradec-7-enoyl, n-C14:1) in the cytosol. Phosphatidylserine syntase (n-C14:1), encoded by pssA [b2585].
- H+ + Phosphatidylserine (ditetradec-7-enoyl, n-C14:1) → CO2 + Phosphatidylethanolamine (ditetradec-7-enoyl, n-C14:1) in the cytosol. Phosphatidylserine decarboxylase (n-C14:1), encoded by psd [b4160].
- CDP-1,2-dioctadecanoylglycerol + L-Serine → CMP C9H12N3O8P + H+ + Phosphatidylserine (dioctadecanoyl, n-C18:0) in the cytosol. Phosphatidylserine syntase (n-C18:0) (EC 2.7.8.8), encoded by pssA [b2585].
- H+ + Phosphatidylserine (dioctadecanoyl, n-C18:0) → CO2 + Phosphatidylethanolamine (dioctadecanoyl, n-C18:0) in the cytosol. Phosphatidylserine decarboxylase (n-C18:0) (EC 4.1.1.65), encoded by psd [b4160].

Subsystem: Glycerophospholipid metabolism